AGORA2 Escherichia coli O103H25 str NIPH 11060424: Geraniol degradation
Organism: Escherichia coli O103H25 str NIPH 11060424
4 reactions and 9 genes.

1. geranyl-diphosphate diphosphate-lyase [(3R)-linalool-forming] (GDPDPL)
   Geranyl diphosphate + H2O <-> (3R)-Linalool + Diphosphate  (cytosol)
   Genes: M3E_RS0105130 or WP_000424181.1

2. geranial:NAD+ oxidoreductase (GRNLOR)
   H2O + NAD+ + trans-Citral <-> Geranic acid + 2 H+ + NADH  (cytosol)
   Genes: M3E_RS0119425 or WP_000799956.1 or WP_001289165.1

3. 3-hydroxy-5-methylhex-4-enoyl-CoA:NAD+ oxidoreductase (HMHOR)
   3-Hydroxy-5-methylhex-4-enoyl-CoA + NAD+ <-> 5-Methyl-3-oxo-4-hexenoyl-CoA + H+ + NADH  (cytosol)
   Genes: M3E_RS0120190 or M3E_RS0112725

4. 3-hydroxy-3-(4-methylpent-3-en-1-yl)glutaryl-CoA acetate-lyase (HMPGCOAAL)
   3-Hydroxy-3-(4-methylpent-3-en-1-yl)glutaryl-CoA <-> 7-Methyl-3-oxo-6-octenoyl-CoA + Acetate  (cytosol)
   Genes: WP_000224714.1 or M3E_RS0118465